860.14 (emmamglass/ProbioticsAndWomensHealth): genome-scale metabolic model of Fusobacterium periodonticum
File 860.14.sbml in the GitHub repository emmamglass/ProbioticsAndWomensHealth.

The model has 891 reactions, 976 metabolites and 585 genes. Metabolites by compartment: cytosol 925, extracellular 51.
The model file names no subsystems; reactions are grouped by the subsystem or pathway that their identifiers have in BiGG, VMH, KEGG or MetaCyc, so a group may be only a fragment of its pathway.

Subsystems (reactions, genes):
- Reactions with no subsystem: 91, 69
- Purine metabolism: 56, 54
- Exchange and demand reactions: 52, 0
- Transport: 44, 0
- Porphyrin and chlorophyll metabolism: 38, 38
- Fatty acid biosynthesis: 34, 13
- Pyrimidine metabolism: 27, 31
- Cysteine and methionine metabolism: 23, 21
- Glycolysis / Gluconeogenesis: 23, 25
- Arginine and proline metabolism: 20, 18
- Lipopolysaccharide biosynthesis: 17, 22
- Valine, leucine and isoleucine biosynthesis: 17, 9
- Glycine, serine and threonine metabolism: 16, 19
- One carbon pool by folate: 16, 12
- Glycerophospholipid metabolism: 16, 16
- Phenylalanine, tyrosine and tryptophan biosynthesis: 15, 16
- Terpenoid backbone biosynthesis: 14, 9
- Alanine, aspartate and glutamate metabolism: 13, 13
- Amino sugar and nucleotide sugar metabolism: 13, 10
- Pantothenate and CoA biosynthesis: 13, 11
- Folate biosynthesis: 12, 9
- Nicotinate and nicotinamide metabolism: 11, 13
- Pentose phosphate pathway: 10, 11
- Valine, leucine and isoleucine degradation: 10, 5
- Lysine biosynthesis: 9, 12
- Riboflavin metabolism: 9, 10
- Ubiquinone and other terpenoid-quinone biosynthesis: 9, 7
- Phenylalanine metabolism: 8, 12
- Lysine degradation: 8, 8
- Pyruvate metabolism: 8, 14
- Glycerolipid metabolism: 8, 8
- Peptidoglycan biosynthesis: 8, 8
- Selenocompound metabolism: 7, 15
- Thiamine metabolism: 7, 8
- Histidine metabolism: 7, 9
- Glutathione metabolism: 7, 6
- Biotin metabolism: 7, 7
- Galactose metabolism: 7, 5
- Fatty Acid Degradation: 7, 6
- Limonene and pinene degradation: 6, 3
- Propanoate metabolism: 6, 9
- Starch and sucrose metabolism: 6, 6
- Glucosinolate biosynthesis: 6, 1
- Tryptophan metabolism: 5, 7
- Aminobenzoate degradation: 5, 8
- Fructose and mannose metabolism: 5, 8
- Nitrogen metabolism: 5, 8
- Streptomycin biosynthesis: 5, 10
- Drug metabolism - other enzymes: 5, 4
- Monoterpenoid biosynthesis: 4, 1
- Butanoate metabolism: 4, 6
- D-Arginine and D-ornithine metabolism: 4, 4
- Vitamin B6 metabolism: 4, 3
- D-Glutamine and D-glutamate metabolism: 4, 5
- Ascorbate and aldarate metabolism: 4, 4
- Methane metabolism: 4, 5
- Citrate cycle (TCA cycle): 3, 5
- Benzoate degradation: 3, 3
- Taurine and hypotaurine metabolism: 3, 4
- Sphingolipid metabolism: 3, 3
- Sulfur metabolism: 3, 5
- Chloroalkane and chloroalkene degradation: 3, 2
- beta-Alanine metabolism: 3, 3
- fatty acid beta-oxidation II (peroxisome): 3, 3
- Styrene degradation: 2, 4
- Carbon fixation in photosynthetic organisms: 2, 3
- Tyrosine metabolism: 2, 2
- N-Glycan biosynthesis: 2, 2
- D-Alanine metabolism: 2, 3
- Butirosin and neomycin biosynthesis: 2, 4
- Caprolactam degradation: 2, 2
- Aminoacyl-tRNA biosynthesis: 2, 4
- Glyoxylate and dicarboxylate metabolism: 2, 2
- Carotenoid biosynthesis: 2, 2
- Pentose and glucuronate interconversions: 2, 2
- Arachidonic acid metabolism: 2, 2
- Toluene degradation: 2, 1
- pyoverdine I biosynthesis: 2, 0
- Biosynthesis of unsaturated fatty acids: 1, 4
- glycerol degradation V: 1, 3
- Steroid degradation: 1, 1
- Biosynthesis of ansamycins: 1, 2
- Cyanoamino acid metabolism: 1, 1
- molybdenum cofactor biosynthesis: 1, 2
- superpathway of seleno-compound metabolism: 1, 2
- acetyl-CoA fermentation to butanoate II: 1, 1
- Fatty acid elongation: 1, 1
- Kdo transfer to lipid IVA III (Chlamydia): 1, 4
- citrate lyase activation: 1, 3
- trehalose degradation I (low osmolarity): 1, 1
- C5-Branched dibasic acid metabolism: 1, 2
- Carbon fixation pathways in prokaryotes: 1, 1
- enterobacterial common antigen biosynthesis: 1, 1
- superpathway of (Kdo)2-lipid A biosynthesis: 1, 1
- Fluorobenzoate degradation: 1, 1
- Chlorocyclohexane and chlorobenzene degradation: 1, 1
- Steroid hormone biosynthesis: 1, 1
- Phenylpropanoid biosynthesis: 1, 1
- assimilatory sulfate reduction III: 1, 0
- nitrate reduction I (denitrification): 1, 0
- nitrogen fixation I (ferredoxin): 1, 0
- 4-aminophenol degradation: 1, 0
- L-lysine fermentation to acetate and butanoate: 1, 0
- nitrite-dependent anaerobic methane oxidation: 1, 0
- nitrate reduction V (assimilatory): 1, 0
- reductive TCA cycle I: 1, 0
- L-lysine biosynthesis I: 1, 0
- nitrogen fixation II (flavodoxin): 1, 0
- poly(ribitol phosphate) wall teichoic acid biosynthesis I (B. subtilis): 1, 0
- pyrimidine deoxyribonucleotides de novo biosynthesis II: 1, 0
- mevalonate pathway II (archaea): 1, 0
- 9-decynoate biosynthesis: 1, 0
- iron reduction and absorption: 1, 0
- purine nucleobases degradation I (anaerobic): 1, 0
- rubber biosynthesis: 1, 0
- L-methionine biosynthesis IV (archaea): 1, 0
- L-leucine degradation I: 1, 0
- hydrogen production I: 1, 0

Biomass reaction Biomass Reaction: 0.4 Protein biosynthesis + 0.15 RNA transcription + 0.05 DNA replication + 0.05 Lipid + 0.2 Cell Wall polymer + 0.2 Cofactor Pool + 20 H2O + 20 ATP => Biomass + 20 ADP + 20 Phosphate